Beta-alanine metabolism in Escherichia coli 99 0741
Subsystem of AGORA2 Escherichia coli 99 0741, a genome-scale metabolic model of Escherichia coli 99 0741, version 2.01. It holds 8 reactions and 19 genes.

reaction | equation | compartment | EC | gene rule | PMID
Aminobutyraldehyde Dehydrogenase | 4-Aminobutanal + H2O + NAD+ => 4-Aminobutanoate + 2 H+ + NADH | cytosol | 1.2.1.-, 1.2.1.19, 1.2.1.3 | (WP_001075711.1 or WP_000183978.1 or WP_000153502.1 or WP_000115948.1) or EC970259_RS08460 or (WP_001289165.1 or WP_000799956.1 or EC970259_RS09555) or EC970259_RS23885 | -
4-Aminobutyraldehyde:nad[c]+ oxidoreductase | 4-Aminobutanal + H2O + NADP+ <=> 4-Aminobutanoate + 2 H+ + NADPH | cytosol | 1.2.1.3 | WP_000183978.1 or WP_001075711.1 or WP_000153502.1 or WP_000115948.1 | -
Aspartate 1-Decarboxylase | L-aspartate + H+ => beta-alanine + CO2 | cytosol | 4.1.1.11, 4.1.1.15 | 869678.4.758.peg | -
beta-Alanyl-N(pai)-methyl-L-histidine hydrolase | Anserine + H2O <=> 3-Methylhistidine + beta-alanine | cytosol | - | WP_000444561.1 | -
N-(D-1-carboxyethyl)-beta-alanine:NAD+ oxidoreductase(beta-alanine-forming) | beta-Alanopine + H2O + NAD+ <=> beta-alanine + H+ + NADH + Pyruvate | cytosol | - | EC970259_RS28670 or WP_000624375.1 or EC970259_RS21160 | -
N-Acetyl-beta-alanine amidohydrolase | H2O + N-Acetyl-beta-alanine <=> Acetate + beta-alanine | cytosol | - | WP_001326138.1 or EC970259_RS05870 or WP_000271153.1 | -
beta-Alanyl-CoA cmmonia-lyase | beta-Alanyl-CoA <=> H+ + Ammonium + acryloyl-CoA(4-) | cytosol | - | EC970259_RS19000 or WP_001230085.1 | -
Beta-Aminopropion Aldehyde:NAD+ Oxidoreductase | beta-Aminopropion aldehyde + H2O + NAD+ => beta-alanine + 2 H+ + NADH | cytosol | - | (WP_000115948.1 or WP_000153502.1 or WP_001075711.1 or WP_000183978.1) or EC970259_RS23885 | -

Genes: WP_001075711.1, WP_000183978.1, WP_000153502.1, WP_000115948.1, EC970259_RS08460, WP_001289165.1, WP_000799956.1, EC970259_RS09555, EC970259_RS23885, 869678.4.758.peg, EC970259_RS19000, WP_001230085.1, WP_000444561.1, EC970259_RS28670, WP_000624375.1, EC970259_RS21160, WP_001326138.1, EC970259_RS05870, WP_000271153.1